Glycine, serine and threonine metabolism in Homo sapiens
Subsystem of HOP62 (SysBioChalmers/EnzymeConstrained_humanModels), a genome-scale metabolic model of Homo sapiens. It holds 36 reactions and 33 genes.

- ATP + glycerate → 3-phospho-D-glycerate + ADP + H+ in the cytosol. HMR_0457 (EC 2.7.1.31), encoded by GLYCTK. PMID 16753811, 216417, 2537226, 6252205.
- 3-phospho-D-glycerate + NAD+ ⇌ 3-phosphonooxypyruvate + H+ + NADH in the cytosol. HMR_3839 (EC 1.1.1.95), encoded by PHGDH or UBAC2. PMID 14645240.
- 3-phosphonooxypyruvate + glutamate ⇌ 3-phosphoserine + AKG in the cytosol. HMR_3841 (EC 2.6.1.52), encoded by PSAT1. PMID 12633500, 6089514.
- 3-phosphoserine + H2O → Pi + serine in the cytosol. HMR_3843 (EC 3.1.3.3), encoded by VPS29 or PSPH. PMID 4307821.
- serine + THF ⇌ 5,10-methylene-THF + glycine + H2O in the cytosol. HMR_3845 (EC 2.1.2.1), encoded by SHMT1. PMID 10762066, 6821365, 8505317.
- arginine + glycine ⇌ guanidinoacetate + ornithine in the cytosol. HMR_4582 (EC 2.1.4.1), encoded by GATM. PMID 15465786, 9148748.
- serine → H+ + NH3 + pyruvate in the cytosol. HMR_3883 (EC 4.3.1.17, 4.3.1.19), encoded by SDSL or SRR. PMID 4433562.
- pyruvate + serine → alanine + hydroxypyruvate in the cytosol. HMR_4198 (EC 2.6.1.51), encoded by AGXT. PMID 10347152, 6469715.
- H2O + N-acetyl-L-alanine ⇌ acetate + alanine in the cytosol. HMR_4199 (EC 3.5.1.14), encoded by ABHD14A-ACY1 or ACY1. PMID 9518469.
- serine → dehydroalanine + H2O in the cytosol. HMR_4200 (EC 4.3.1.17, 4.3.1.19), encoded by SDSL or SRR. PMID 4433562.
- dehydroalanine + H2O → H+ + NH3 + pyruvate in the cytosol. HMR_3974 (EC 4.3.1.17, 4.3.1.19), encoded by SDSL or SRR. PMID 15618015, 4156834.
- ATP + glycerate → 3-phospho-D-glycerate + ADP + H+ in the mitochondria. HMR_0460 (EC 2.7.1.31), encoded by GLYCTK. PMID 16753811, 216417, 2537226, 6252205.
- FADH2 + methacrylyl-CoA ⇌ FAD + isobutyryl-CoA in the mitochondria. HMR_3752 (EC 1.3.8.5), encoded by ACADSB.
- 3-methylcrotonyl-CoA + FADH2 ⇌ FAD + isovaleryl-CoA in the mitochondria. HMR_3770 (EC 1.3.8.5), encoded by ACADSB.
- 2-methylbutyryl-CoA + FAD ⇌ FADH2 + tiglyl-CoA in the mitochondria. HMR_3784 (EC 1.3.8.5), encoded by ACADSB.
- CoA + L-2-amino-3-oxobutanoic acid ⇌ acetyl-CoA + glycine in the mitochondria. HMR_3847 (EC 2.3.1.29), encoded by GCAT.
- 2-amino-3-oxoadipate + CoA ⇌ glycine + succinyl-CoA in the mitochondria. HMR_3939 (EC 2.3.1.37), encoded by ALAS1 or CPNE7. PMID 7592562.
- glycine + H+ + succinyl-CoA → 5-aminolevulinate + CO2 + CoA in the mitochondria. HMR_4742 (EC 2.3.1.37), encoded by ALAS1 or CPNE7. PMID 7592562.
- 5,10-methylene-THF + glycine + H2O ⇌ serine + THF in the mitochondria. HMR_4792 (EC 2.1.2.1), encoded by SHMT2. PMID 10762066, 6821365, 8505317.
- H2O + O2 + sarcosine → formaldehyde + glycine + H2O2 in the peroxisome. HMR_3849 (EC 1.5.3.1, 1.5.99.1), encoded by SARDH or PIPOX.
- H+ + methylglyoxal + NADH → D-lactaldehyde + NAD+ in the cytosol. HMR_3856 (EC 1.1.1.79, 1.1.1.81), encoded by GRHPR.
- ATP + creatine ⇌ ADP + creatine-phosphate + H+ in the cytosol. HMR_4584 (EC 2.7.3.2), encoded by CKB.
- choline + NAD+ → betaine_aldehyde + H+ + NADH in the cytosol. HMR_4696 (EC 1.1.99.1), encoded by CHDH.
- betaine_aldehyde + H2O + NAD+ → betaine + 2 H+ + NADH in the cytosol. HMR_4697 (EC 1.2.1.8), encoded by ALDH7A1. PMID 10505788, 7646513.
- betaine_aldehyde + H2O + NADP+ → betaine + 2 H+ + NADPH in the cytosol. HMR_4698 (EC 1.2.1.8), encoded by ALDH7A1. PMID 10505788, 7646513.
- formaldehyde + H+ + NADPH + sarcosine ⇌ dimethylglycine + H2O + NADP+ in the cytosol. N, N-Dimethylglycine:Electron-Transfer Flavoprotein Oxidoreductase (Demethylating) (EC 1.5.8.4), encoded by PDPR.
- H+ + lipoamide + NADH ⇌ dihydrolipoamide + NAD+ in the mitochondria. HMR_6409 (EC 1.8.1.4, 2.1.2.10), encoded by DLD and GCSH and AMT and GLDC. PMID 2643922.
- glyoxalate + H+ + NADPH ⇌ glycolate + NADP+ in the cytosol. HMR_7702 (EC 1.1.1.79, 1.1.1.81), encoded by GRHPR.
- choline + FAD → betaine_aldehyde + FADH2 in the mitochondria. HMR_8441 (EC 1.1.99.1), encoded by CHDH.
- betaine_aldehyde + H2O + NAD+ → betaine + 2 H+ + NADH in the mitochondria. HMR_8440 (EC 1.2.1.8), encoded by ALDH7A1.
- ATP + homoserine → ADP + H+ + O-phospho-L-homoserine in the cytosol. HMR_9718 (EC 2.7.1.39), no gene assigned.
- H2O + O-phospho-L-homoserine → Pi + threonine in the cytosol. HMR_9486 (EC 4.2.3.1), encoded by THNSL1.
- threonine → 2-oxobutyrate + H+ + NH3 in the cytosol. HMR_4348 (EC 4.3.1.19), encoded by SDSL.
- alanine + glyoxalate → glycine + pyruvate in the mitochondria. HMR_4788 (EC 2.6.1.44), encoded by AGXT2.
- 6 ATP + 6 glutamate + THF → 6 ADP + 6 H+ + 6 Pi + THF-hexaglutamate in the cytosol. HMR_5392 (EC 6.3.2.17), encoded by FPGS. PMID 16859665, 2645826, 2695555, 7027025, 7142207.
- 6 H2O + THF-hexaglutamate → 6 glutamate + THF in the cytosol. HMR_5393 (EC 3.4.19.9), encoded by GGH. PMID 12909365, 16859665.

Genes: GLYCTK, ACADSB, PHGDH, UBAC2, PSAT1, VPS29, PSPH, SHMT1, GCAT, SARDH, PIPOX, GRHPR, SDSL, SRR, ALAS1, CPNE7, AGXT, ABHD14A-ACY1, ACY1, GATM, CKB, CHDH, ALDH7A1, PDPR, SHMT2, FPGS, GGH, DLD, GCSH, AMT, GLDC, THNSL1, AGXT2